Escherichia coli str. K-12 substr. MG1655 (HanhanXioyoge/ECOMAP): Metabolite Repair
Organism: Escherichia coli str. K-12 substr. MG1655
6 reactions and 2 genes.

1. NADPH hydratase
   H2O [cytosol] + NADPH [cytosol] + 0.000367005 prot_pool pseudometabolite for unmeasured proteins [autoPACMEN] => (R)-NADPHX [cytosol]
   Genes: gapA (can also be spontaneous)

2. NADPH hydratase
   H2O [cytosol] + NADPH [cytosol] + 0.000367005 prot_pool pseudometabolite for unmeasured proteins [autoPACMEN] => (S)-NADPHX [cytosol]
   Genes: gapA (can also be spontaneous)

3. NADPHX dehydratase
   ADP [cytosol] + (S)-NADPHX [cytosol] + 0.000141117 prot_pool pseudometabolite for unmeasured proteins [autoPACMEN] => AMP [cytosol] + H+ [cytosol] + NADPH [cytosol] + Phosphate [cytosol]
   Genes: nnr

4. NADH hydratase
   H2O [cytosol] + NADH [cytosol] + 0.000367005 prot_pool pseudometabolite for unmeasured proteins [autoPACMEN] => Adenosine 5'-(3-{5-[(2S)-5-carbamoyl-2-hydroxy-3,4-dihydropyridin-1-yl]-5-deoxy-?-D-ribofuranosyl} dihydrogen diphosphate) [cytosol]
   Genes: gapA (can also be spontaneous)

5. NADHX dehydratase
   ADP [cytosol] + Adenosine 5'-(3-{5-[(2S)-5-carbamoyl-2-hydroxy-3,4-dihydropyridin-1-yl]-5-deoxy-?-D-ribofuranosyl} dihydrogen diphosphate) [cytosol] + 0.000141117 prot_pool pseudometabolite for unmeasured proteins [autoPACMEN] => AMP [cytosol] + H+ [cytosol] + NADH [cytosol] + Phosphate [cytosol]
   Genes: nnr

6. NADH hydratase
   H2O [cytosol] + NADH [cytosol] + 0.000367005 prot_pool pseudometabolite for unmeasured proteins [autoPACMEN] => (R)-NADHX [cytosol]
   Genes: gapA (can also be spontaneous)

Genes: nnr, gapA